Aminoacyl-tRNA biosynthesis in an organism or community that the file does not name
Subsystem of Carter_MODEL (jplfaria/play), a genome-scale metabolic model of an organism or community that the file does not name. It holds 18 reactions.
The model file names no subsystems; reactions are grouped by the subsystem or pathway that their identifiers have in BiGG, VMH, KEGG or MetaCyc, so a group may be only a fragment of its pathway.

1. L-Alanine:tRNA(Ala) ligase (AMP-forming) (R03038)
   ATP + L-Alanine + tRNA(Ala) <=> AMP + PPi + L-Alanyl-tRNA  (c)

2. L-Tyrosine:tRNA(Tyr) ligase (AMP-forming) (R02918)
   ATP + L-Tyrosine + tRNA(Tyr) <=> AMP + PPi + L-Tyrosyl-tRNA(Tyr)  (c)

3. L-Histidine:tRNA(His) ligase (AMP-forming) (R03655)
   ATP + L-Histidine + tRNA(His) <=> AMP + PPi + L-Histidyl-tRNA(His)  (c)

4. L-Valine:tRNAVal ligase (AMP-forming) (R03665)
   ATP + L-Valine + tRNA(Val) <=> AMP + PPi + L-Valyl-tRNA(Val)  (c)

5. L-Tryptophan -tRNA(Trp) ligase (AMP-forming) (R03664)
   ATP + L-Tryptophan + tRNA(Trp) <=> AMP + PPi + L-Tryptophanyl-tRNA(Trp)  (c)

6. L-Proline:tRNA(Pro) ligase (AMP-forming) (R03661)
   ATP + L-Proline + tRNA(Pro) <=> AMP + PPi + L-Prolyl-tRNA(Pro)  (c)

7. L-Phenylalanine:tRNA(Ala) ligase (AMP-forming) (R03660)
   ATP + L-Phenylalanine + tRNA(Phe) <=> AMP + PPi + L-Phenylalanyl-tRNA(Phe)  (c)

8. L-Threonine:tRNA(Thr) ligase (AMP-forming) (R03663)
   ATP + L-Threonine + tRNA(Thr) <=> AMP + PPi + L-Threonyl-tRNA(Thr)  (c)

9. L-Serine:tRNA(Ser) ligase (AMP-forming) (R03662)
   ATP + L-Serine + tRNA(Ser) <=> AMP + PPi + L-Seryl-tRNA(Ser)  (c)

10. glutamyl-tRNA(Gln) amidotransferase (R03905)
   Gln-tRNA(Gln) + L-Glutamate + Phosphate + ADP <=> Glu-tRNA(Gln) + L-Glutamine + ATP + H2O  (c)

11. L-Lysine:tRNALys ligase (AMP-forming) (R03658)
   ATP + L-Lysine + tRNA(Lys) <=> AMP + PPi + L-Lysyl-tRNA  (c)

12. L-Methionine:tRNAMet ligase (AMP-forming) (R03659)
   ATP + L-Methionine + tRNA(Met) <=> AMP + PPi + L-Methionyl-tRNA  (c)

13. L-Cysteine:tRNA(Cys) ligase (AMP-forming) (R03650)
   ATP + L-Cysteine + tRNA(Cys) <=> AMP + PPi + L-Cysteinyl-tRNA(Cys)  (c)

14. Glycine:tRNA(Gly) ligase (AMP-forming) (R03654)
   ATP + Glycine + tRNA(Gly) <=> AMP + PPi + Glycyl-tRNA(Gly)  (c)

15. L-Isoleucine:tRNA(Ile) ligase (AMP-forming) (R03656)
   ATP + L-Isoleucine + tRNA(Ile) <=> AMP + PPi + L-Isoleucyl-tRNA(Ile)  (c)

16. L-Leucine:tRNA(Leu) ligase (AMP-forming) (R03657)
   ATP + L-Leucine + tRNA(Leu) <=> AMP + PPi + L-Leucyl-tRNA  (c)

17. L-Aspartate:tRNAAsp ligase (AMP-forming) (R03647)
   ATP + L-Aspartate + tRNA(Asn) <=> AMP + PPi + Asp-tRNA(Asn)  (c)

18. L-Arginine:tRNA(Arg) ligase (AMP-forming) (R03646)
   ATP + L-Arginine + tRNA(Arg) <=> AMP + PPi + L-Arginyl-tRNA  (c)